Pentose phosphate pathway in an organism or community that the file does not name
Subsystem of bg11-EX_photon_e:95.61-wt_39Context_Model (extrevaro/e-merlin), a genome-scale metabolic model of an organism or community that the file does not name. It holds 7 reactions and 9 genes.
The model file names no subsystems; reactions are grouped by the subsystem or pathway that their identifiers have in BiGG, VMH, KEGG or MetaCyc, so a group may be only a fragment of its pathway.

- Alpha-D-Ribose 5-phosphate ⇌ D-Ribulose 5-phosphate in the cytosol. Ribose-5-phosphate isomerase (EC 5.3.1.6), encoded by SGL_RS10960 or SGL_RS14580.
- D-Ribulose 5-phosphate ⇌ D-Xylulose 5-phosphate in the cytosol. Ribulose 5-phosphate 3-epimerase (EC 5.1.3.1), encoded by SGL_RS09950.
- Alpha-D-Ribose 5-phosphate + D-Xylulose 5-phosphate ⇌ Glyceraldehyde 3-phosphate + Sedoheptulose 7-phosphate in the cytosol. Transketolase (EC 2.2.1.1), encoded by SGL_RS05660.
- Glyceraldehyde 3-phosphate + Sedoheptulose 7-phosphate ⇌ D-Erythrose 4-phosphate + D-Fructose 6-phosphate in the cytosol. Transaldolase (EC 2.2.1.2), encoded by SGL_RS03080.
- Sedoheptulose 1,7-bisphosphate ⇌ D-Erythrose 4-phosphate + Dihydroxyacetone phosphate in the cytosol. Sedoheptulose 1,7-bisphosphate D-glyceraldehyde-3-phosphate-lyase (EC 4.1.2, 4.1.2.13), encoded by SGL_RS11345 or SGL_RS13385.
- D-Erythrose 4-phosphate + D-Xylulose 5-phosphate ⇌ Glyceraldehyde 3-phosphate + D-Fructose 6-phosphate in the cytosol. Transketolase (EC 2.2.1.1), encoded by SGL_RS05660.
- ATP C10H12N5O13P3 + Sedoheptulose 7-phosphate → ADP C10H12N5O10P2 + H+ + Sedoheptulose 1,7-bisphosphate in the cytosol. Phosphofructokinase (s7p) (EC 2.7.1, 2.7.1.11), encoded by SGL_RS03255 or SGL_RS16400.